A KEGG organism pathway
Organism: Nonlabens tegetincola (Prokaryotes > Bacteria > Bacteroidota > Nonlabens)
Derived from the reference map by orthology, which does not show that the pathway is active here.
Only part of this genome's gene assignments is listed here.

## Reaction sequence 1 (genes listed for only part of it)
1. 3-Phospho-D-glycerate => 3-Phosphonooxypyruvate. 3-Phospho-D-glycerate + NAD+ <=> 3-Phosphonooxypyruvate + NADH + H+ (R01513, EC 1.1.1.95). Catalysed by D-3-phosphoglycerate dehydrogenase / 2-oxoglutarate reductase: BST91_04425.
2. 3-Phosphonooxypyruvate => O-Phospho-L-serine. Reaction R04173.
3. O-Phospho-L-serine => L-Serine. O-Phospho-L-serine + H2O <=> L-Serine + Orthophosphate (R00582, EC 3.1.3.3). Catalysed by phosphoserine phosphatase: BST91_05285.

## Reaction sequence 2 (genes listed for only part of it)
1. Propanoyl-CoA => (S)-Methylmalonyl-CoA. Reaction R01859.
2. (S)-Methylmalonyl-CoA => (R)-Methylmalonyl-CoA. (R)-Methylmalonyl-CoA <=> (S)-Methylmalonyl-CoA (R02765, EC 5.1.99.1). Catalysed by methylmalonyl-CoA/ethylmalonyl-CoA epimerase: BST91_11580.
3. (R)-Methylmalonyl-CoA <=> Succinyl-CoA (R00833, EC 5.4.99.2). Catalysed by methylmalonyl-CoA mutase: BST91_05220, BST91_05225.

## Further reactions
Acetyl-CoA => Malonyl-CoA. ATP + Acetyl-CoA + HCO3- <=> ADP + Orthophosphate + Malonyl-CoA (R00742, EC 6.4.1.2). Catalysed by acetyl-CoA carboxylase, biotin carboxylase subunit: BST91_12015; acetyl-CoA carboxylase carboxyl transferase subunit beta: BST91_00570; acetyl-CoA carboxylase biotin carboxyl carrier protein: BST91_12010.
Succinate <=> Fumarate. Quinone + Succinate <=> Hydroquinone + Fumarate (R02164, EC 1.3.5.1). Catalysed by succinate dehydrogenase flavoprotein subunit: sdhA (BST91_10610); succinate dehydrogenase cytochrome b subunit: BST91_10615.
Acetoacetyl-CoA <=> Acetyl-CoA. 2 Acetyl-CoA <=> CoA + Acetoacetyl-CoA (R00238, EC 2.3.1.9). Catalysed by acetyl-CoA C-acetyltransferase: BST91_06330.
Succinate <=> Succinyl-CoA. ATP + Succinate + CoA <=> ADP + Orthophosphate + Succinyl-CoA (R00405, EC 6.2.1.5). Catalysed by succinyl-CoA synthetase alpha subunit: BST91_05940.
(2S)-Ethylmalonyl-CoA <=> (2R)-Ethylmalonyl-CoA (R09979, EC 5.1.99.1). Catalysed by methylmalonyl-CoA/ethylmalonyl-CoA epimerase: BST91_11580.
3-Phospho-D-glyceroyl phosphate <=> D-Glyceraldehyde 3-phosphate. D-Glyceraldehyde 3-phosphate + Orthophosphate + NAD+ <=> 3-Phospho-D-glyceroyl phosphate + NADH + H+ (R01061, EC 1.2.1.12). Catalysed by glyceraldehyde 3-phosphate dehydrogenase (phosphorylating): BST91_03145.
D-Glyceraldehyde 3-phosphate <=> Glycerone phosphate (R01015, EC 5.3.1.1). Catalysed by triosephosphate isomerase (TIM): BST91_01985.
D-Fructose 6-phosphate + D-Glyceraldehyde 3-phosphate <=> D-Erythrose 4-phosphate + D-Xylulose 5-phosphate (R01067, EC 2.2.1.1). Catalysed by transketolase: BST91_06505, BST91_06510.
Sedoheptulose 7-phosphate + D-Glyceraldehyde 3-phosphate <=> D-Ribose 5-phosphate + D-Xylulose 5-phosphate (R01641, EC 2.2.1.1). Catalysed by transketolase: BST91_06505, BST91_06510.
2-Oxoglutarate <=> Isocitrate. Isocitrate + NADP+ <=> 2-Oxoglutarate + CO2 + NADPH + H+ (R00267, EC 1.1.1.42). Catalysed by isocitrate dehydrogenase: BST91_06470.
alpha-D-Glucose 6-phosphate <=> D-Fructose 6-phosphate (R13199, EC 5.3.1.9). Catalysed by glucose-6-phosphate isomerase: BST91_12835.
3-Phospho-D-glycerate <=> 2-Phospho-D-glycerate. 2-Phospho-D-glycerate <=> 3-Phospho-D-glycerate (R01518, EC 5.4.2.11). Catalysed by 2,3-bisphosphoglycerate-dependent phosphoglycerate mutase: BST91_04715.
Glycine => L-Serine. 5,10-Methylenetetrahydrofolate + Glycine + H2O <=> Tetrahydrofolate + L-Serine (R00945, EC 2.1.2.1). Catalysed by glycine hydroxymethyltransferase: glyA (BST91_02555).
Glycine => Ammonia. Glycine + Tetrahydrofolate + NAD+ <=> 5,10-Methylenetetrahydrofolate + Ammonia + CO2 + NADH + H+ (R01221, EC 1.4.1.27). Catalysed by dihydrolipoyl dehydrogenase: BST91_03895, BST91_08500.
Dihydrolipoylprotein => Lipoylprotein. Dihydrolipoylprotein + NAD+ <=> Lipoylprotein + NADH + H+ (R03815, EC 1.8.1.4). Catalysed by dihydrolipoyl dehydrogenase: BST91_03895, BST91_08500.
L-Serine => O-Acetyl-L-serine. L-Serine + Acetyl-CoA <=> O-Acetyl-L-serine + CoA (R00586, EC 2.3.1.30). Catalysed by serine O-acetyltransferase: BST91_07905.
(S)-Malate <=> Acetyl-CoA + Glyoxylate. (S)-Malate + CoA <=> Acetyl-CoA + H2O + Glyoxylate (R00472, EC 2.3.3.9). Catalysed by malate synthase: BST91_03105.
Pyruvate => Acetyl-CoA. Pyruvate + CoA + NAD+ <=> Acetyl-CoA + CO2 + NADH + H+ (R00209, EC 1.2.1.104). Catalysed by pyruvate dehydrogenase E1 component subunit beta: BST91_00455; dihydrolipoyl dehydrogenase: BST91_03895, BST91_08500.
2-Oxoglutarate => Succinyl-CoA. 2-Oxoglutarate + CoA + NAD+ <=> Succinyl-CoA + CO2 + NADH + H+ (R08549, EC 1.2.1.105). Catalysed by dihydrolipoyl dehydrogenase: BST91_03895, BST91_08500; 2-oxoglutarate dehydrogenase E2 component (dihydrolipoamide succinyltransferase): BST91_08240, BST91_08940.
alpha-D-Glucose 6-phosphate <=> beta-D-Fructose 6-phosphate (R02740, EC 5.3.1.9). Catalysed by glucose-6-phosphate isomerase: BST91_12835.

The pathway described above: Carbon metabolism - Nonlabens tegetincola
KEGG pathway nsd01200
Class: Pathway map

Carbon metabolism is the most basic aspect of life. This map presents an overall view of central carbon metabolism, where the number of carbons is shown for each compound denoted by a circle, excluding a cofactor (CoA, CoM, THF, or THMPT) that is replaced by an asterisk. The map contains carbon utilization pathways of glycolysis (map00010), pentose phosphate pathway (map00030), and citrate cycle (map00020), and six known carbon fixation pathways (map00710 and map00720) as well as some pathways of methane metabolism (map00680). The six carbon fixation pathways are: (1) reductive pentose phosphate cycle (Calvin cycle) in plants and cyanobacteria that perform oxygenic photosynthesis, (2) reductive citrate cycle in photosynthetic green sulfur bacteria and some chemolithoautotrophs, (3) 3-hydroxypropionate bi-cycle in photosynthetic green nonsulfur bacteria, two variants of 4-hydroxybutyrate pathways in Crenarchaeota called (4) hydroxypropionate-hydroxybutyrate cycle and (5) dicarboxylate-hydroxybutyrate cycle, and (6) reductive acetyl-CoA pathway in methanogenic bacteria.

## Modules complete in this genome
Citrate cycle, first carbon oxidation, oxaloacetate => 2-oxoglutarate (M00010)
Citrate cycle, second carbon oxidation, 2-oxoglutarate => oxaloacetate (M00011)
Glyoxylate cycle (M00012)
Glycolysis, core module involving three-carbon compounds (M00002)
Pentose phosphate pathway, non-oxidative phase, fructose-6P => ribose-5P (M00007)
